Peptide metabolism in Escherichia coli EC4448
Subsystem of AGORA2 Escherichia coli EC4448, a genome-scale metabolic model of Escherichia coli EC4448, version 2.01. It holds 18 reactions and 11 genes.

1. Hydrolysis of L-alanyl-L-aspartate (ALAASP1c), EC 3.4.11.23
   L-alanyl-L-aspartate + H2O ⇌ L-alanine + L-aspartate  (cytosol)
   Genes: (ECEC4448_RS01590 or WP_001018194.1) or ECEC4448_RS28110 or ECEC4448_RS17835 or ECEC4448_RS06210 or ECEC4448_RS02130 or (ECEC4448_RS29780 or ECEC4448_RS29775) or (ECEC4448_RS18510 or WP_000133587.1) or (ECEC4448_RS29780 or ECEC4448_RS29775 or ECEC4448_RS28405)
   MetaNetX MNXR63966

2. Hydrolysis of L-alanyl-L-glutamine (ALAGLN1c), EC 3.4.11.23
   L-alanyl-L-glutamine + H2O ⇌ L-alanine + L-glutamine  (cytosol)
   Genes: (ECEC4448_RS01590 or WP_001018194.1) or ECEC4448_RS28110 or ECEC4448_RS17835 or ECEC4448_RS06210 or ECEC4448_RS02130 or (ECEC4448_RS29775 or ECEC4448_RS29780) or (WP_000133587.1 or ECEC4448_RS18510) or (ECEC4448_RS29775 or ECEC4448_RS28405 or ECEC4448_RS29780)
   MetaNetX MNXR63967

3. Hydrolysis of L-alanyl-L-glutamate (ALAGLU1c), EC 3.4.11.23
   L-alanyl-L-glutamate + H2O ⇌ L-alanine + L-glutamate  (cytosol)
   Genes: (ECEC4448_RS01590 or WP_001018194.1) or ECEC4448_RS28110 or ECEC4448_RS17835 or ECEC4448_RS06210 or ECEC4448_RS02130 or (ECEC4448_RS29775 or ECEC4448_RS29780) or (WP_000133587.1 or ECEC4448_RS18510) or (ECEC4448_RS29780 or ECEC4448_RS28405 or ECEC4448_RS29775)
   MetaNetX MNXR46338

4. Hydrolysis of L-alanylglycine (ALAGLY1c), EC 3.4.11.23
   L-alanylglycine + H2O ⇌ L-alanine + Glycine  (cytosol)
   Genes: (ECEC4448_RS01590 or WP_001018194.1) or ECEC4448_RS28110 or ECEC4448_RS17835 or ECEC4448_RS06210 or ECEC4448_RS02130 or (ECEC4448_RS29780 or ECEC4448_RS29775) or (WP_000133587.1 or ECEC4448_RS18510) or (ECEC4448_RS28405 or ECEC4448_RS29775 or ECEC4448_RS29780)
   MetaNetX MNXR63968

5. Hydrolysis of L-alanyl-L-histidine (ALAHIS1c), EC 3.4.11.23
   L-alanyl-L-histidine + H2O ⇌ L-alanine + L-histidine  (cytosol)
   Genes: (WP_001018194.1 or ECEC4448_RS01590) or ECEC4448_RS28110 or ECEC4448_RS17835 or ECEC4448_RS06210 or ECEC4448_RS02130 or (ECEC4448_RS29775 or ECEC4448_RS29780) or (WP_000133587.1 or ECEC4448_RS18510) or (ECEC4448_RS29780 or ECEC4448_RS28405 or ECEC4448_RS29775)
   MetaNetX MNXR63969

6. Hydrolysis of L-alanyl-L-leucine (ALALEU1c), EC 3.4.11.23
   L-alanyl-L-leucine + H2O ⇌ L-alanine + L-leucine  (cytosol)
   Genes: (ECEC4448_RS01590 or WP_001018194.1) or ECEC4448_RS28110 or ECEC4448_RS17835 or ECEC4448_RS06210 or ECEC4448_RS02130 or (ECEC4448_RS29775 or ECEC4448_RS29780) or (WP_000133587.1 or ECEC4448_RS18510) or (ECEC4448_RS28405 or ECEC4448_RS29775 or ECEC4448_RS29780)
   MetaNetX MNXR14387

7. Hydrolysis of L-alanyl-L-threonine (ALATHR1c), EC 3.4.11.23
   L-alanyl-L-threonine + H2O ⇌ L-alanine + L-threonine  (cytosol)
   Genes: (WP_001018194.1 or ECEC4448_RS01590) or ECEC4448_RS28110 or ECEC4448_RS17835 or ECEC4448_RS06210 or ECEC4448_RS02130 or (ECEC4448_RS29775 or ECEC4448_RS29780) or (WP_000133587.1 or ECEC4448_RS18510) or (ECEC4448_RS28405 or ECEC4448_RS29775 or ECEC4448_RS29780)
   MetaNetX MNXR80879

8. Hydrolysis of L-methionyl-L-alanine (METALA1c), EC 3.4.11.23
   H2O + L-methionyl-L-alanine ⇌ L-alanine + L-methionine  (cytosol)
   Genes: (ECEC4448_RS01590 or WP_001018194.1) or ECEC4448_RS28110 or ECEC4448_RS17835 or ECEC4448_RS06210 or ECEC4448_RS02130 or (ECEC4448_RS29775 or ECEC4448_RS29780) or (ECEC4448_RS18510 or WP_000133587.1) or (ECEC4448_RS29780 or ECEC4448_RS29775 or ECEC4448_RS28405)
   MetaNetX MNXR80876

9. Hydrolysis of Glycyl-L-methionine (GLYMET1c), EC 3.4.11.23
   Glycyl-L-methionine + H2O ⇌ Glycine + L-methionine  (cytosol)
   Genes: (ECEC4448_RS01590 or WP_001018194.1) or ECEC4448_RS28110 or ECEC4448_RS17835 or ECEC4448_RS06210 or ECEC4448_RS02130 or (ECEC4448_RS29780 or ECEC4448_RS29775) or (ECEC4448_RS18510 or WP_000133587.1) or (ECEC4448_RS28405 or ECEC4448_RS29775 or ECEC4448_RS29780)
   MetaNetX MNXR63965

10. Hydrolysis of Glycyl-L-asparagine (GLYASN1c), EC 3.4.11.23
   Glycyl-L-asparagine + H2O ⇌ L-asparagine + Glycine  (cytosol)
   Genes: (WP_001018194.1 or ECEC4448_RS01590) or ECEC4448_RS28110 or ECEC4448_RS17835 or ECEC4448_RS06210 or ECEC4448_RS02130 or (ECEC4448_RS29775 or ECEC4448_RS29780) or (ECEC4448_RS18510 or WP_000133587.1) or (ECEC4448_RS29775 or ECEC4448_RS28405 or ECEC4448_RS29780)
   MetaNetX MNXR63971

11. Hydrolysis of Glycyl-L-aspartate (GLYASP1c), EC 3.4.11.23
   Glycyl-L-aspartate + H2O ⇌ L-aspartate + Glycine  (cytosol)
   Genes: (ECEC4448_RS01590 or WP_001018194.1) or ECEC4448_RS28110 or ECEC4448_RS17835 or ECEC4448_RS06210 or ECEC4448_RS02130 or (ECEC4448_RS29780 or ECEC4448_RS29775) or (ECEC4448_RS18510 or WP_000133587.1) or (ECEC4448_RS28405 or ECEC4448_RS29775 or ECEC4448_RS29780)
   MetaNetX MNXR63975

12. Hydrolysis of Glycyl-L-glutamine (GLYGLN1c), EC 3.4.11.23
   Glycyl-L-glutamine + H2O ⇌ L-glutamine + Glycine  (cytosol)
   Genes: (ECEC4448_RS01590 or WP_001018194.1) or ECEC4448_RS28110 or ECEC4448_RS17835 or ECEC4448_RS06210 or ECEC4448_RS02130 or (ECEC4448_RS29775 or ECEC4448_RS29780) or (WP_000133587.1 or ECEC4448_RS18510) or (ECEC4448_RS29775 or ECEC4448_RS28405 or ECEC4448_RS29780)
   MetaNetX MNXR63972

13. Hydrolysis of Glycyl-L-glutamate (GLYGLU1c), EC 3.4.11.23
   Glycyl-L-glutamate + H2O ⇌ L-glutamate + Glycine  (cytosol)
   Genes: (WP_001018194.1 or ECEC4448_RS01590) or ECEC4448_RS28110 or ECEC4448_RS17835 or ECEC4448_RS06210 or ECEC4448_RS02130 or (ECEC4448_RS29780 or ECEC4448_RS29775) or (WP_000133587.1 or ECEC4448_RS18510) or (ECEC4448_RS28405 or ECEC4448_RS29775 or ECEC4448_RS29780)
   MetaNetX MNXR63973

14. Hydrolysis of Glycylleucine (GLYLEUHYDROc), EC 3.4.11.2
   Glycylleucine + H2O ⇌ Glycine + L-leucine  (cytosol)
   Genes: (WP_001018194.1 or ECEC4448_RS01590) or ECEC4448_RS28110 or ECEC4448_RS17835 or ECEC4448_RS06210 or ECEC4448_RS02130 or (ECEC4448_RS29780 or ECEC4448_RS29775) or (WP_000133587.1 or ECEC4448_RS18510) or (ECEC4448_RS29780 or ECEC4448_RS29775 or ECEC4448_RS28405)
   MetaNetX MNXR100349

15. Hydrolysis of Glycylphenylalanine (GLYPHEHYc), EC 3.4.11.2
   Glycylphenylalanine + H2O ⇌ Glycine + L-phenylalanine  (cytosol)
   Genes: (ECEC4448_RS01590 or WP_001018194.1) or ECEC4448_RS28110 or ECEC4448_RS17835 or ECEC4448_RS06210 or ECEC4448_RS02130 or (ECEC4448_RS29780 or ECEC4448_RS29775) or (ECEC4448_RS18510 or WP_000133587.1) or (ECEC4448_RS28405 or ECEC4448_RS29775 or ECEC4448_RS29780)
   MetaNetX MNXR100357

16. Hydrolysis of Prolylglycine (GLYPROPRO1c), EC 3.4.13.18
   Glycylproline + H2O ⇌ Glycine + L-proline  (cytosol)
   Genes: (ECEC4448_RS01590 or WP_001018194.1) or ECEC4448_RS28110 or ECEC4448_RS17835 or ECEC4448_RS06210 or ECEC4448_RS02130 or (ECEC4448_RS29775 or ECEC4448_RS29780) or (WP_000133587.1 or ECEC4448_RS18510) or (ECEC4448_RS29780 or ECEC4448_RS28405 or ECEC4448_RS29775)
   MetaNetX MNXR100360

17. Hydrolysis of Glycyl-L-tyrosine (GLYTYR1c), EC 3.4.11.23
   Glycyl-L-tyrosine + H2O ⇌ Glycine + L-tyrosine  (cytosol)
   Genes: (ECEC4448_RS01590 or WP_001018194.1) or ECEC4448_RS28110 or ECEC4448_RS17835 or ECEC4448_RS06210 or ECEC4448_RS02130 or (ECEC4448_RS29775 or ECEC4448_RS29780) or (WP_000133587.1 or ECEC4448_RS18510) or (ECEC4448_RS29780 or ECEC4448_RS29775 or ECEC4448_RS28405)
   MetaNetX MNXR29607

18. Gly-Cys aminopeptidase (AMPTASEGC)
   Gly-Cys + H2O → L-cysteine + Glycine  (cytosol)
   Genes: (ECEC4448_RS01590 or WP_001018194.1) or ECEC4448_RS28110 or ECEC4448_RS17835 or ECEC4448_RS06210 or ECEC4448_RS02130 or (ECEC4448_RS29775 or ECEC4448_RS29780) or (ECEC4448_RS18510 or WP_000133587.1) or (ECEC4448_RS29775 or ECEC4448_RS28405 or ECEC4448_RS29780)
   MetaNetX MNXR29604

Genes: ECEC4448_RS01590, WP_001018194.1, ECEC4448_RS28110, ECEC4448_RS17835, ECEC4448_RS06210, ECEC4448_RS02130, ECEC4448_RS29780, ECEC4448_RS29775, ECEC4448_RS18510, WP_000133587.1, ECEC4448_RS28405